Pseudomonas_fluorescens_SBW25_SEED_model (auz107/DS_Lab): Benzoate degradation
Organism: Pseudomonas fluorescens
7 reactions and 14 genes.
The model file names no subsystems; reactions are grouped by the subsystem or pathway that their identifiers have in BiGG, VMH, KEGG or MetaCyc, so a group may be only a fragment of its pathway.

1. 4-Carboxymuconolactone carboxy-lyase, EC 4.1.1.44
   4-Carboxymuconolactone + H+ -> CO2 + 3-oxoadipate-enol-lactone  (cytosol_0)
   Genes: kb|g.392.peg.63 or kb|g.392.peg.937

2. 4-Carboxymethylbut-3-en-4-olide enol-lactonohydrolase, EC 3.1.1.24
   H2O + 3-oxoadipate-enol-lactone -> H+ + 3-Oxoadipate  (cytosol_0)
   Genes: kb|g.392.peg.4654 or kb|g.392.peg.868 or kb|g.392.peg.2482 or kb|g.392.peg.1147 or kb|g.392.peg.1466

3. Protocatechuate:oxygen 3,4-oxidoreductase (decyclizing), EC 1.13.11.3
   Protocatechuate + O2 -> 3-Carboxy-cis,cis-muconate + 2 H+  (cytosol_0)
   Genes: kb|g.392.peg.917 or kb|g.392.peg.104

4. 2-Carboxy-2,5-dihydro-5-oxofuran-2-acetate lyase (decyclizing), EC 5.5.1.2
   4-Carboxymuconolactone <-> 3-Carboxy-cis,cis-muconate + H+  (cytosol_0)
   Genes: kb|g.392.peg.389 or kb|g.392.peg.1613

5. rxn03898, EC 1.14.12.10
   Benzoate + NADPH + H+ + O2 -> NADP + cis-1,2-dihydroxybenzoate  (cytosol_0)
   Genes: kb|g.392.peg.4856 or kb|g.392.peg.4951

6. Catechol:oxygen 1,2-oxidoreductase(decyclizing), EC 1.13.11.1
   Catechol + O2 -> 2 H+ + cis,cis-Muconate  (cytosol_0)
   Genes: kb|g.392.peg.4327

7. benzoate 1,2-dioxygenase, EC 1.14.12.10
   Benzoate + NADH + H+ + O2 -> NAD + cis-1,2-dihydroxybenzoate  (cytosol_0)
   Genes: kb|g.392.peg.4856 or kb|g.392.peg.4951